1735.14 (emmamglass/ProbioticsAndWomensHealth): Riboflavin metabolism
Organism: Holdemanella biformis
3 reactions and 24 genes.
The model file names no subsystems; reactions are grouped by the subsystem or pathway that their identifiers have in BiGG, VMH, KEGG or MetaCyc, so a group may be only a fragment of its pathway.
Identifiers like cpat:CLPA_c11640 are KEGG genes, often of other species, which seem to stand in for this genome's matching genes.

1. 5-amino-6-(5-phosphoribitylamino)uracil phosphatase, EC 3.1.3.-, 3.1.3.104
   5-Amino-6--5-phosphoribitylaminouracil + H2O => 4--1-D-Ribitylamino-5-aminouracil + Phosphate  (cytosol)
   Genes: cpat:CLPA_c11640 or vhl:BME96_13595 or bcl:ABC2560 or lmf:LMOf2365_2296 or shv:AAT16_03310 or bli:BL03254 or mgly:NCTC10194_00455 or vpn:A21D_01744 or stab:STABA_v1c07350 or mcol:MCOLE_v1c05360 or blab:EYS05_01085 or vne:CFK40_06575 or hli:HLI_13240 or hmn:HM131_02740 or msy:MS53_0680 or pxl:BS614_28475 or bya:BANAU_0364 or acto:C3V41_08570 or pof:GS400_19460 or bpu:BPUM_3254 or lpx:ASU28_07175

2. ATP:riboflavin 5'-phosphotransferase, EC 2.7.1.26
   Riboflavin + ATP <=> ADP + FMN  (cytosol)
   Genes: sbr:SY1_23010 or euc:EC1_12970

3. ATP:FMN adenylyltransferase, EC 2.7.7.2
   ATP + FMN => FAD + PPi  (cytosol)
   Genes: mig:Metig_0700 or sbr:SY1_23010 or euc:EC1_12970

Genes: cpat:CLPA_c11640, vhl:BME96_13595, bcl:ABC2560, lmf:LMOf2365_2296, shv:AAT16_03310, bli:BL03254, mgly:NCTC10194_00455, vpn:A21D_01744, stab:STABA_v1c07350, mcol:MCOLE_v1c05360, blab:EYS05_01085, vne:CFK40_06575, hli:HLI_13240, hmn:HM131_02740, msy:MS53_0680, pxl:BS614_28475, bya:BANAU_0364, acto:C3V41_08570, pof:GS400_19460, bpu:BPUM_3254, lpx:ASU28_07175, mig:Metig_0700, sbr:SY1_23010, euc:EC1_12970